AGORA 1.03 Bacteroides fragilis YCH46: Pyruvate metabolism
Organism: Bacteroides fragilis YCH46
13 reactions and 15 genes.

1. Malic Enzyme (NADP), EC 1.1.1.40
   (S)-malate(2-) + Nicotinamide adenine dinucleotide phosphate => carbon dioxide + Nicotinamide adenine dinucleotide phosphate - reduced + pyruvate  (cytosol)
   Genes: 6666666.58861.peg.3723

2. D-Lactate Dehydrogenase, EC 1.1.1.28
   (R)-lactate + Nicotinamide adenine dinucleotide <=> proton + Nicotinamide adenine dinucleotide - reduced + pyruvate  (cytosol)
   Genes: 6666666.58861.peg.1519

3. pyruvate formate lyase, EC 2.3.1.54
   Coenzyme A + pyruvate => Acetyl-CoA + Formate  (cytosol)
   Genes: (6666666.58861.peg.1393 or 6666666.58861.peg.4528) or (6666666.58861.peg.1392 or 6666666.58861.peg.4527)

4. Acetyl-CoA:carbon-dioxide ligase (ADP-forming)
   Acetyl-CoA + Carboxybiotin-carboxyl-carrier protein => Holocarboxylase (biotin covalent bound to Lys residue of apoC) + Malonyl-CoA  (cytosol)
   Genes: (6666666.58861.peg.3650 or 6666666.58861.peg.1672) and (6666666.58861.peg.3650 or 6666666.58861.peg.1672)

5. Pyruvate-flavodoxin oxidoreductase (EC 1.2.7.-)
   Acetyl-CoA + carbon dioxide + Reduced ferredoxin <=> Coenzyme A + Oxidized ferredoxin + proton + pyruvate  (cytosol)
   Genes: 6666666.58861.peg.3439

6. pyruvate oxidase
   Water + pyruvate + Ubiquinone-8 => acetate + carbon dioxide + Ubiquinol-8  (cytosol)
   Genes: 6666666.58861.peg.3502

7. acetate kinase, EC 2.7.2.1, 2.7.2.15
   acetate + ATP <=> Acetyl phosphate + ADP  (cytosol)
   Genes: 6666666.58861.peg.532

8. phosphotransacetylase, EC 2.3.1.8
   Acetyl-CoA + hydrogenphosphate <=> Acetyl phosphate + Coenzyme A  (cytosol)
   Genes: 6666666.58861.peg.531

9. Methylglyoxal Synthase, EC 4.2.3.3
   Dihydroxyacetone phosphate => methylglyoxal + hydrogenphosphate  (cytosol)
   Genes: 6666666.58861.peg.3983

10. Lactoylglutathione Lyase, EC 4.4.1.5
   Reduced glutathione + methylglyoxal => (R)-S-lactoylglutathionate(1-)  (cytosol)
   Genes: 6666666.58861.peg.1511

11. Hydroxyacylglutathione Hydrolase, EC 3.1.2.6
   Water + (R)-S-lactoylglutathionate(1-) => Reduced glutathione + proton + (R)-lactate  (cytosol)
   Genes: 6666666.58861.peg.884

12. D-Lactate dehydrogenase irreversible
   2 Ferricytochrome c + (R)-lactate => 2 Ferrocytochrome C + 2 proton + pyruvate  (cytosol)
   Genes: 6666666.58861.peg.1519

13. D-lactate dehydrogenase
   (R)-lactate + Ubiquinone-8 => pyruvate + Ubiquinol-8  (cytosol)
   Genes: 6666666.58861.peg.1519

Genes: 6666666.58861.peg.3650, 6666666.58861.peg.1672, 6666666.58861.peg.532, 6666666.58861.peg.1519, 6666666.58861.peg.884, 6666666.58861.peg.1511, 6666666.58861.peg.3723, 6666666.58861.peg.3983, 6666666.58861.peg.1393, 6666666.58861.peg.4528, 6666666.58861.peg.1392, 6666666.58861.peg.4527, 6666666.58861.peg.3439, 6666666.58861.peg.3502, 6666666.58861.peg.531